One subsystem of Mycobacterium tuberculosis iNJ661v (igemuoftATG/fba-database), a genome-scale metabolic model of Mycobacterium tuberculosis: 99 reactions.

1. 4 hydroxy benzoate transport via diffusion extracellular to cytoplasm
   4-Hydroxy-benzyl-alcohol [extracellular space] ⇌ 4-Hydroxy-benzyl-alcohol [cytosol]

2. 4 Hydroxy benzyl alcohol exchange
   4-Hydroxy-benzyl-alcohol → 4-Hydroxy-benzyl alcohol  (extracellular space)

3. acetyl cystine bimane exchange
   acetyl-cystine-bimane → Acetyl-cystine-bimane  (extracellular space)

4. beta Alanine exchange
   beta-Alanine → Beta-Alanine  (extracellular space)

5. D Arabinose exchange
   D-Arabinose → D Arabinose C5H10O5  (extracellular space)

6. ATP exchange
   ATP → ATP C10H12N5O13P3  (extracellular space)

7. bimane exchange
   bimane → Bimane  (extracellular space)

8. Choline exchange
   Choline → Choline C5H14NO  (extracellular space)

9. Carbon monoxide exchange
   Carbon-monoxide → Carbon monoxide  (extracellular space)

10. Coenzyme A exchange
   Coenzyme-A → CoA  (extracellular space)

11. Co2 exchange
   Co2 → Co2+  (extracellular space)

12. Cu2 exchange
   Cu2 → Copper  (extracellular space)

13. Fe2 exchange
   Fe2 → Fe2+  (extracellular space)

14. Fe3 exchange
   Fe3 ⇌ Iron (Fe3+)  (extracellular space)

15. Glycine betaine exchange
   Glycine-betaine → Glycine betaine  (extracellular space)

16. Glycerol 3 phosphate exchange
   Glycerol-3-phosphate → Glycerol 3-phosphate  (extracellular space)

17. Reduced glutathione exchange
   Reduced-glutathione → Reduced glutathione  (extracellular space)

18. H2 exchange
   H2 → Hydrogen  (extracellular space)

19. carbonic acid exchange
   carbonic-acid → Carbonic acid  (extracellular space)

20. Hydrogen sulfide exchange
   Hydrogen-sulfide → Hydrogen sulfide  (extracellular space)

21. H exchange
   H ⇌ H+  (extracellular space)

22. Hexadecanoate n C160 exchange
   Hexadecanoate-n-C160 ⇌ Hexadecanoate (n-C16:0)  (extracellular space)

23. Indole 3 acetaldehyde exchange
   Indole-3-acetaldehyde → Indole 3 acetaldehyde C10H9NO  (extracellular space)

24. K exchange
   potassium ⇌ Potassium  (extracellular space)

25. Lactose exchange
   Lactose → Lactose C12H22O11  (extracellular space)

26. Maltose exchange
   Maltose → Maltose C12H22O11  (extracellular space)

27. Mg exchange
   magnesium → Magnesium  (extracellular space)

28. Nitric oxide exchange
   Nitric-oxide → Nitric oxide  (extracellular space)

29. octadecanoate n C180 exchange
   octadecanoate-n-C180 ⇌ Octadecanoate (n-C18:0)  (extracellular space)

30. Phenylacetic acid exchange
   Phenylacetic-acid → Phenylacetic acid  (extracellular space)

31. phthiocerol dimycocerosate A Mtb exchange
   phthiocerol-dimycocerosate-A-Mtb → Phthiocerol dimycocerosate A (Mtb)  (extracellular space)

32. phenol palmitic acid exchange
   phenol-palmitic-acid → Phenol palmitic acid  (extracellular space)

33. Propionate exchange
   Propionate-n-C30 → Propionate (n-C3:0)  (extracellular space)

34. phenol phthiocerol dimycocerosate Mtb exchange
   phenol-phthiocerol-dimycocerosate-Mtb → Phenol phthiocerol dimycocerosate (Mtb)  (extracellular space)

35. tetradecanoate n C140 exchange
   tetradecanoate-n-C140 → Tetradecanoate (n-C14:0)  (extracellular space)

36. Glycoaldehydye reversible transport
   Glycolaldehyde [extracellular space] ⇌ Glycolaldehyde [cytosol]

37. biomass composition for Mycobacterium tuberculosis v 01   60 atp
   0.00581 Phosphatidylglycerol-dimethylstearoyl-C190 [cytosol] + 0.205827 L-Valine [cytosol] + 1e-06 Quinolinate [cytosol] + 1e-06 Sodium [cytosol] + 0.005859 cardiolipin-dihexadecanoyl-dimethylstearoyl [cytosol] + 0.00797 Trehalose [cytosol] + 1e-06 decaprenylphosphoryl-beta-D-arabinofuranose [cytosol] + 0.003492 dAMP [cytosol] + 1e-06 Thiamin [cytosol] + 0.020124 L-Tryptophan [cytosol] + 0.003653 dTMP [cytosol] + 0.03909 L-Lysine [cytosol] + 0.015676 Arachidic-acid [cytosol] + 0.0011 tetramycolyl-hexaarabinoside-tdm1-tdm3-tre-Mtb [cytosol] + 1e-06 Pantetheine-4-phosphate [cytosol] + 0.001266 phosphatidylinositol-mannoside-penta-mannose-tuberculosis [cytosol] + 0.090007 L-Glutamate [cytosol] + 0.001402 mycobactin-S [cytosol] + 0.006474 trehalose-2-sulfate [cytosol] + 0.00613 Phosphatidylglycerol-hexadecanoyl-methylstearoyl [cytosol] + 0.001097 tetramycolyl-hexaarabinoside-tdm2-tdm3-tre-Mtb [cytosol] + 0.01094 Hexadecenoate-n-C161 [cytosol] + 0.001335 acyl-phosphatidylinositol-mannoside-tri-mannose-tuberculosis [cytosol] + 0.006798 1-2-sn-glycerol-3-phosphate [cytosol] + 0.138034 L-Proline [cytosol] + 60 ATP [cytosol] + 0.087731 L-Isoleucine [cytosol] + 0.001403 phosphatidylinositol-mannoside-tetra-mannose-tuberculosis [cytosol] + 0.034889 L-Methionine [cytosol] + 0.006659 dGMP [cytosol] + 0.001274 di-acyl-phosphatidylinositol-mannoside-di-mannose-tuberculosis [cytosol] + 1e-06 phenol-phthiocerol-dimycocerosate-Mtb [extracellular space] + 0.000263 phenol-phthiocerol-dimycocerosate-Mtb [cytosol] + 0.034837 octadecanoate-n-C180 [cytosol] + 0.001154 phosphatidylinositol-mannoside-hexa-mannose-tuberculosis [cytosol] + 0.040617 L-Histidine [cytosol] + 0.131604 UMP [cytosol] + 0.001176 tetra-acyl-trehalose [cytosol] + 0.001104 tetramycolyl-hexaarabinoside-tdm1-tdm4-tre-Mtb [cytosol] + 0.055474 D-Galactose [cytosol] + 0.003365 methoxy-mycolate-1-cyclopropanated-ring [cytosol] + 1e-06 D-Xylose [cytosol] + 0.001106 tetramycolyl-hexaarabinoside-tdm1-tdm2-tre-Mtb [cytosol] + 1e-06 Biotinyl-5-AMP [cytosol] + 1e-06 Hydroxymethylbilane [cytosol] + 0.120416 L-Arginine [cytosol] + 1e-06 5-6-7-8-Tetrahydrofolate [cytosol] + 0.00724 1-2-dihexadecanoyl-sn-glycerol-3-phosphate [cytosol] + 0.000977 Undecaprenyl-diphospho-N-glycolylmuramoyl-N-acetylglucosamine-L-ala-D-glu-meso-2-6-diaminopimeloyl-D-ala-D-ala [cytosol] + 0.048102 L-Phenylalanine [cytosol] + 0.163152 D-Glucose [cytosol] + 0.243651 GMP [cytosol] + 0.05812 L-Glutamine [cytosol] + 0.000273 phthiocerol-dimycocerosate-A-Mtb [cytosol] + 0.095802 10-methylstearic-acid [cytosol] + 1e-06 phthiocerol-dimycocerosate-A-Mtb [extracellular space] + 0.000986 Undecaprenyl-diphospho-N-acetylmuramoyl-N-acetylglucosamine-L-ala-D-glu-meso-2-6-diaminopimeloyl-D-ala-D-ala [cytosol] + 0.001681 acyl-phosphatidylinositol-mannoside-tuberculosis [cytosol] + 0.002076 phosphatidylinositol-mannoside-tuberculosis [cytosol] + 0.001488 acyl-phosphatidylinositol-mannoside-di-mannose-tuberculosis [cytosol] + 0.001573 phosphatidylinositol-mannoside-tri-mannose-tuberculosis [cytosol] + 0.135712 L-Threonine [cytosol] + 0.001211 acyl-phosphatidylinositol-mannoside-tetra-mannose-tuberculosis [cytosol] + 0.002793 UDP-N-acetylmuramate [cytosol] + 1e-06 D-Glucosamine-6-phosphate [cytosol] + 0.204706 L-Leucine [cytosol] + 0.006487 Phosphatidylglycerol-dihexadecanoyl-n-C160 [cytosol] + 0.235152 Hexadecanoate-n-C160 [cytosol] + 0.004061 phosphatidylethanolamine-dihexadecanoyl-n-C160 [cytosol] + 0.120308 L-Aspartate [cytosol] + 0.250951 CMP [cytosol] + 0.021723 D-Ribose [cytosol] + 0.006491 alpha-alpha-Trehalose-6-phosphate [cytosol] + 0.001498 iron-III-chelated-carboxymycobactin-T-R8-carbon-final-carbon-is-carboxyl-group [cytosol] + 0.335808 Glycine [cytosol] + 0.01885 peptidoglycan-subunit-for-Mycobacterium-tuberculosis [cytosol] + 0.095065 D-Mannose [cytosol] + 1e-06 decaprenylphosphoryl-beta-D-5-phosphoribose [cytosol] + 0.031756 L-Tyrosine [cytosol] + 0.000731 arabinan-arabinofuranose-galactofuranosyl-30-rhamanosyl-N-acetylglucosamyl-undecaprenyl-diphosphate-M-tb [cytosol] + 0.001251 penta-acyl-trehalose [cytosol] + 0.001137 sulfonated-tetra-acyl-trehalose [cytosol] + 0.058352 hexacosanoate-n-C260 [cytosol] + 0.006407 1-2-sn-glycerol-3-phosphate [cytosol] + 0.003338 keto-mycolate-2-cyclopropanated-rings [cytosol] + 0.025359 Glycerol [cytosol] + 0.047699 L-Asparagine [cytosol] + 0.00179 phosphatidylinositol-mannoside-di-mannose-tuberculosis [cytosol] + 1e-06 potassium [cytosol] + 60 H2O [cytosol] + 1e-06 Undecaprenyl-diphosphate [cytosol] + 0.011003 mycolate-2-cyclopropanated-rings [cytosol] + 0.001008 Undecaprenyl-diphospho-N-acetylmuramoyl-N-acetylglucosamine-L-alanyl-D-glutamyl-L-lysyl-D-alanyl-D-alanine [cytosol] + 0.230181 N-Acetyl-D-glucosamine-1-phosphate [cytosol] + 0.006663 dCMP [cytosol] + 0.001184 phenolic-glycolipid-Mtb [cytosol] + 1e-06 5-Formyltetrahydrofolate [cytosol] + 0.022 L-Cysteine [cytosol] + 1e-06 7-8-Dihydrofolate [cytosol] + 0.139026 AMP [cytosol] + 0.01885 peptidoglycan-subunit-for-Mycobacterium-tuberculosis [cytosol] + 0.405957 L-Alanine [cytosol] + 0.012193 tetradecanoate-n-C140 [cytosol] + 0.001008 Undecaprenyl-diphospho-N-acetylmuramoyl-N-acetylglucosamine-L-alanyl-gamma-D-glutamyl-L-lysyl-D-alanyl-D-alanine [cytosol] + 0.009849 octadecenoate-n-C181 [cytosol] + 0.003291 keto-mycolate-1-cyclopropanated-rings [cytosol] + 0.006453 phenol-palmitic-acid [cytosol] + 1e-06 Protoheme [cytosol] + 0.00784 methyl-behenic-acid [cytosol] + 0.143397 L-Serine [cytosol] → 60 Phosphate [cytosol] + 60 H [cytosol] + 60 ADP [cytosol]

38. Octanoate exchange
   octanoate-n-C80 ⇌ Octanoate (n-C8:0)  (extracellular space)

39. Decanoate exchange
   Decanoate-n-C100 → Decanoate (n-C10:0)  (extracellular space)

40. Dodecanoate exchange
   Dodecanoate-n-C120 ⇌ Dodecanoate (n-C12:0)  (extracellular space)

41. Hexadecenoate exchange
   Hexadecenoate-n-C161 → Hexadecenoate (n-C16:1)  (extracellular space)

42. Octadecenoate exchange
   octadecenoate-n-C181 → Octadecenoate (n-C18:1)  (extracellular space)

43. Arachidic acid exchange
   Arachidic-acid ⇌ Arachidic acid  (extracellular space)

44. Tetracosanoate exchange
   tetracosanoate-n-C240 → Tetracosanoate n C240 C24H47O2  (extracellular space)

45. Hexacosanoate exchange
   hexacosanoate-n-C260 ⇌ Hexacosanoate n C260 C26H51O2  (extracellular space)

Boundary reactions, extracellular space, leaves the system: D-Alanine; L-Alanine; L-Arginine; L-Asparagine; Calcium; Citrate; Chloride; Ethanolamine; Glycolaldehyde; L-Glutamate; Glycine; L-Lactate; L-Leucine; L-Lysine; L-Malate; Maltoheptaose; Methanol; Nitrite; Ornithine; L-Phenylalanine; D-Ribose; D-Serine; L-Serine; Shikimate; L-tartrate; L-Threonine; Thiosulfate.

Boundary reactions, extracellular space, enters the system: L-Arabinose; L-Aspartate; CO2; L-Carnitine; Fumarate; D-Galactose; L-Histidine; L-Methionine; L-Proline; Pyruvate; Succinate; Trehalose; L-Tryptophan.

Boundary reactions, extracellular space, both ways: Cytidine; D-Glucose; Glycerol; H2O; L-Isoleucine; Sodium; Ammonium; Nitrate; O2; Phosphate; Sulfate; L-Tyrosine; L-Valine; D-Xylose.

Subsystem: Exchange